Valine, leucine and isoleucine biosynthesis - Bacillus cereus G9842
KEGG pathway bcg00290
Organism: Bacillus cereus G9842 (Prokaryotes > Bacteria > Bacilli > Bacillus)
Genes are placed on KEGG's reference pathway by orthology. The organism may not use every step.
Class: Metabolism > Amino acid metabolism

## Valine/isoleucine biosynthesis, pyruvate => valine / 2-oxobutanoate => isoleucine (module M00019, complete in this genome)
Step 1: Pyruvate => (S)-2-Acetolactate. (S)-2-Acetolactate + CO2 <=> 2 Pyruvate (R00226, EC 2.2.1.6). Catalysed by acetolactate synthase I/II/III large subunit: ilvB2 (BCG9842_B3491), alsS (BCG9842_B4410), ilvB (BCG9842_B3894); acetolactate synthase I/III small subunit: BCG9842_B3490, ilvN (BCG9842_B3893).
Step 2: (S)-2-Acetolactate <=> 3-Hydroxy-3-methyl-2-oxobutanoic acid (R05071, EC 1.1.1.86). Catalysed by ketol-acid reductoisomerase: ilvC2 (BCG9842_B3489), ilvC1 (BCG9842_B3892).
Step 3: 3-Hydroxy-3-methyl-2-oxobutanoic acid <=> (R)-2,3-Dihydroxy-3-methylbutanoate. (R)-2,3-Dihydroxy-3-methylbutanoate + NADP+ <=> 3-Hydroxy-3-methyl-2-oxobutanoic acid + NADPH + H+ (R04440, EC 1.1.1.86). Catalysed by ketol-acid reductoisomerase: ilvC2, ilvC1.
  Alternative to steps 2-3: (S)-2-Acetolactate => (R)-2,3-Dihydroxy-3-methylbutanoate. (R)-2,3-Dihydroxy-3-methylbutanoate + NADP+ <=> (S)-2-Acetolactate + NADPH + H+ (R04439, EC 1.1.1.86). Catalysed by ketol-acid reductoisomerase: ilvC2, ilvC1.
Step 4: (R)-2,3-Dihydroxy-3-methylbutanoate => 3-Methyl-2-oxobutanoic acid. (R)-2,3-Dihydroxy-3-methylbutanoate <=> 3-Methyl-2-oxobutanoic acid + H2O (R04441, EC 4.2.1.9). Catalysed by dihydroxy-acid dehydratase: ilvD (BCG9842_B3488).
Step 5: 3-Methyl-2-oxobutanoic acid => L-Valine. L-Valine + 2-Oxoglutarate <=> 3-Methyl-2-oxobutanoic acid + L-Glutamate (R01214, EC 2.6.1.42). Catalysed by branched-chain amino acid aminotransferase: ilvE2 (BCG9842_B3492), ilvE1 (BCG9842_B3895).
Step 6: New starting compound: 2-Oxobutanoate => (S)-2-Aceto-2-hydroxybutanoate. Pyruvate + 2-Oxobutanoate <=> (S)-2-Aceto-2-hydroxybutanoate + CO2 (R08648, EC 2.2.1.6). Catalysed by acetolactate synthase I/II/III large subunit: ilvB2, alsS, ilvB; acetolactate synthase I/III small subunit: BCG9842_B3490, ilvN.
Step 7: (S)-2-Aceto-2-hydroxybutanoate <=> (R)-3-Hydroxy-3-methyl-2-oxopentanoate (R05069, EC 1.1.1.86). Catalysed by ketol-acid reductoisomerase: ilvC2, ilvC1.
Step 8: (R)-3-Hydroxy-3-methyl-2-oxopentanoate <=> (R)-2,3-Dihydroxy-3-methylpentanoate. (R)-2,3-Dihydroxy-3-methylpentanoate + NADP+ <=> (R)-3-Hydroxy-3-methyl-2-oxopentanoate + NADPH + H+ (R05068, EC 1.1.1.86). Catalysed by ketol-acid reductoisomerase: ilvC2, ilvC1.
Step 9: (R)-2,3-Dihydroxy-3-methylpentanoate => (S)-3-Methyl-2-oxopentanoic acid. (R)-2,3-Dihydroxy-3-methylpentanoate <=> (S)-3-Methyl-2-oxopentanoic acid + H2O (R05070, EC 4.2.1.9). Catalysed by dihydroxy-acid dehydratase: ilvD.
Step 10: (S)-3-Methyl-2-oxopentanoic acid => L-Isoleucine. L-Isoleucine + 2-Oxoglutarate <=> (S)-3-Methyl-2-oxopentanoic acid + L-Glutamate (R02199, EC 2.6.1.42). Catalysed by branched-chain amino acid aminotransferase: ilvE2, ilvE1.

## Leucine biosynthesis, 2-oxoisovalerate => 2-oxoisocaproate (module M00432, complete in this genome)
Step 1: 3-Methyl-2-oxobutanoic acid + Acetyl-CoA => alpha-Isopropylmalate. alpha-Isopropylmalate + CoA <=> Acetyl-CoA + 3-Methyl-2-oxobutanoic acid + H2O (R01213, EC 2.3.3.13). Catalysed by 2-isopropylmalate synthase: leuA (BCG9842_B3891).
Step 2: alpha-Isopropylmalate <=> (2R,3S)-3-Isopropylmalate. alpha-Isopropylmalate <=> 2-Isopropylmaleate + H2O (R03968, EC 4.2.1.33). Catalysed by 3-isopropylmalate/(R)-2-methylmalate dehydratase large subunit: leuC (BCG9842_B3889); 3-isopropylmalate/(R)-2-methylmalate dehydratase small subunit: leuD (BCG9842_B3888). Then: (2R,3S)-3-Isopropylmalate <=> 2-Isopropylmaleate + H2O (R04001, EC 4.2.1.33). Catalysed by 3-isopropylmalate/(R)-2-methylmalate dehydratase large subunit: leuC; 3-isopropylmalate/(R)-2-methylmalate dehydratase small subunit: leuD.
Step 3: (2R,3S)-3-Isopropylmalate => 4-Methyl-2-oxopentanoate. (2R,3S)-3-Isopropylmalate + NAD+ <=> (2S)-2-Isopropyl-3-oxosuccinate + NADH + H+ (R04426, EC 1.1.1.85). Catalysed by 3-isopropylmalate dehydrogenase: leuB (BCG9842_B3890). Then: 4-Methyl-2-oxopentanoate + CO2 <=> (2S)-2-Isopropyl-3-oxosuccinate (R01652). Non-enzymatic.

## Isoleucine biosynthesis, pyruvate => 2-oxobutanoate (module M00535, partly present)
Step 1: Pyruvate => (R)-2-Methylmalate. Reaction R07399. No gene is listed for this step.
Step 2: (R)-2-Methylmalate => 2-Methylmaleate. (R)-2-Methylmalate <=> 2-Methylmaleate + H2O (R03896, EC 4.2.1.35). Catalysed by 3-isopropylmalate/(R)-2-methylmalate dehydratase large subunit: leuC; 3-isopropylmalate/(R)-2-methylmalate dehydratase small subunit: leuD.
Step 3: 2-Methylmaleate => D-erythro-3-Methylmalate. 2-Methylmaleate + H2O <=> D-erythro-3-Methylmalate (R03898, EC 4.2.1.35). Catalysed by 3-isopropylmalate/(R)-2-methylmalate dehydratase large subunit: leuC; 3-isopropylmalate/(R)-2-methylmalate dehydratase small subunit: leuD.
Step 4: D-erythro-3-Methylmalate => 2-Oxobutanoate. 2-Oxobutanoate + CO2 + NADH + H+ <=> D-erythro-3-Methylmalate + NAD+ (R00994, EC 1.1.1.85). Catalysed by 3-isopropylmalate dehydrogenase: leuB.

## Further reactions
  L-Threonine => 2-Oxobutanoate. L-Threonine <=> 2-Oxobutanoate + Ammonia (R00996, EC 4.3.1.19). Catalysed by threonine dehydratase: tdcB (BCG9842_B2906), ilvA (BCG9842_B3487).
  3-Methyl-2-oxobutanoic acid => L-Valine. L-Valine + H2O + NAD+ <=> 3-Methyl-2-oxobutanoic acid + Ammonia + NADH + H+ (R01434, EC 1.4.1.9). Catalysed by leucine dehydrogenase: BCG9842_B0959.
  (S)-3-Methyl-2-oxopentanoic acid => L-Isoleucine. L-Isoleucine + NAD+ + H2O <=> (S)-3-Methyl-2-oxopentanoic acid + Ammonia + NADH + H+ (R02196, EC 1.4.1.9). Catalysed by leucine dehydrogenase: BCG9842_B0959.
  L-Leucine <=> 4-Methyl-2-oxopentanoate. L-Leucine + H2O + NAD+ <=> 4-Methyl-2-oxopentanoate + Ammonia + NADH + H+ (R01088, EC 1.4.1.9). Catalysed by leucine dehydrogenase: BCG9842_B0959.
  L-Leucine <=> 4-Methyl-2-oxopentanoate. L-Leucine + 2-Oxoglutarate <=> 4-Methyl-2-oxopentanoate + L-Glutamate (R01090, EC 2.6.1.42). Catalysed by branched-chain amino acid aminotransferase: ilvE2, ilvE1.

## Modules complete in this genome
  Valine/isoleucine biosynthesis, pyruvate => valine / 2-oxobutanoate => isoleucine (M00019)
  Isoleucine biosynthesis, threonine => 2-oxobutanoate => isoleucine (M00570)
  Leucine biosynthesis, 2-oxoisovalerate => 2-oxoisocaproate (M00432)
